PHENYLALANINE METABOLISM in an organism or community that the file does not name
Subsystem of reduced_model (LewisLabUCSD/iCHO3K), a genome-scale metabolic model of an organism or community that the file does not name. It holds 7 reactions and 22 genes.

- O2 + H2O + L-phenylalanine => Ammonium + Hydrogen peroxide + keto-phenylpyruvate in the cytosol. L-Phenylalanine oxidase (EC 1.4.3.2), encoded by (100753207) or (100773063).
- L-phenylalanine + 2-Oxoglutarate <=> keto-phenylpyruvate + L-glutamate(1-) in the cytosol. phenylalanine transaminase (EC 2.6.1.1, 2.6.1.5, 2.6.1.57), encoded by (100762297) or (100750547).
- H+ + L-phenylalanine => CO2 + 2-phenylethanaminium in the cytosol. L-Phenylalanine carboxy-lyase (EC 4.1.1.28, 4.1.1.53), encoded by 100761742.
- O2 + H2O + 2-phenylethanaminium => Ammonium + Hydrogen peroxide + phenylacetaldehyde in the cytosol. Phenethylamine oxidase (EC 1.4.3.21, 1.4.3.22, 1.4.3.4), encoded by (100771382) or (100762635) or (100762926) or (100763954).
- NAD(1-) + H2O + phenylacetaldehyde <=> 2 H+ + NADH(2-) + phenylacetate in the cytosol. Phenylacetaldehyde:NAD+ oxidoreductase Phenylalanine metabolism / Styrene degradation EC:1.2.1.5 EC:1.2.1.39, encoded by (100768227) or (100755596) or (100761706) or (100768654) or (100757658) or (100757371) or (100768367) or (100756509) or (100758951) or (100763332) or (100772304) or (100756470) or (100751303).
- CoA [cytosol] + ATP(4-) [cytosol] + phenylacetate [cytosol] => phenylacetyl-CoA(4-) [mitochondrion] + AMP(2-) [cytosol] + Diphosphate(3-) [cytosol]. phenylacetate-CoA ligase (EC 6.2.1.30), no gene assigned.
- phenylacetyl-CoA(4-) [mitochondrion] + L-glutamine [cytosol] => CoA [cytosol] + N(2)-phenylacetyl-L-glutamine [cytosol]. Phenylacetyl-CoA:L-glutamine alpha-N-phenylacetyltransferase (EC 2.3.1.14), no gene assigned.